One subsystem of AGORA2 Staphylococcus aureus M0350, a genome-scale metabolic model of Staphylococcus aureus M0350, version 2.01: 11 reactions and 3 genes.

1. Cobinamide adenyltransferase, EC 2.5.1.17
   ATP + Cobinamide + H+ ⇌ Adenosyl cobinamide + triphosphate(5-)  (cytosol)

2. Adenosyl cobinamide kinase, EC 2.7.1.156
   Adenosyl cobinamide + ATP → Adenosyl cobinamide phosphate + ADP + H+  (cytosol)

3. Adenosyl cobinamide phosphate guanyltransferase, EC 2.7.1.156
   Adenosyl cobinamide phosphate + GTP + H+ → Adenosine-GDP-cobinamide + Diphosphate  (cytosol)

4. Adenosylcobalamin 5-phosphate synthase, EC 3.1.3.73
   Adenosine-GDP-cobinamide + N1-(alpha-D-ribosyl)-5,6-dimethylbenzimidazole → Adenosylcobalamin + GMP + H+  (cytosol)

5. cob(I)alamin adenosyltransferase, EC 2.5.1.17
   ATP + Cob(I)alamin + H+ ⇌ Adenosylcobalamin + triphosphate(5-)  (cytosol)

6. Oxygen Independent coproporphyrinogen-III oxidase, EC 1.3.99.22
   2 S-Adenosyl-L-methionine + Coproporphyrinogen III → 2 CO2 + 2 5-Deoxyadenosine + 2 L-methionine + Protoporphyrinogen IX  (cytosol)

7. alpha-ribazole 5-phosphate phosphatase, EC 3.1.3.-
   N1-(5-Phospho-alpha-D-ribosyl)-5,6-dimethylbenzimidazole + H2O → phosphate + N1-(alpha-D-ribosyl)-5,6-dimethylbenzimidazole  (cytosol)

8. S adenosyl L methionine uroporphyrinogen III C methyltransferase
   S-Adenosyl-L-methionine + Uroporphyrinogen III ⇌ S-Adenosyl-L-homocysteine + H+ + Precorrin 1  (cytosol)
   Genes: UGU_RS05435

9. S adenosyl L methionine precorrin 1 C methyltransferase
   S-Adenosyl-L-methionine + Precorrin 1 ⇌ S-Adenosyl-L-homocysteine + dihydrosirohydrochlorin  (cytosol)
   Genes: UGU_RS05435

10. sirohydrochlorin dehydrogenase (NAD), EC 1.3.1.76, 2.1.1.107
   dihydrosirohydrochlorin + NAD+ → H+ + NADH + sirohydrochlorin  (cytosol)
   Genes: 1158523.3.255_2.peg or 1158523.3.469_1.peg

11. sirohydrochlorin ferrochelatase, EC 2.1.1.107, 1.3.1.76, 4.99.1.4
   Fe2+ + sirohydrochlorin → 3 H+ + Siroheme  (cytosol)

Subsystem: Vitamin B12 metabolism